AGORA 1.03 Acidaminococcus intestini RyC-MR95: Pyrimidine synthesis
Organism: Acidaminococcus intestini RyC-MR95
15 reactions and 17 genes.

1. Carbamoyl-Phosphate Synthase (Glutamine-Hydrolysing), EC 6.3.5.5
   2 ATP + L-glutamine + H2O + Bicarbonate => 2 ADP + Carbamoyl phosphate + L-glutamate(1-) + 2 H+ + phosphate  (cytosol)
   Genes: 568816.8.peg.1004 and 568816.8.peg.1005

2. aspartate carbamoyltransferase, EC 2.1.3.2
   L-aspartate(1-) + Carbamoyl phosphate => N-Carbamoyl-L-aspartate + H+ + phosphate  (cytosol)
   Genes: 568816.8.peg.1002

3. Dihydroorotase, EC 3.5.2.3
   (S)-dihydroorotate + H2O <=> N-Carbamoyl-L-aspartate + H+  (cytosol)
   Genes: 568816.8.peg.1030 or 568816.8.peg.1003

4. CTP Synthase (Glutamine), EC 6.3.4.2
   ATP + L-glutamine + H2O + UTP => ADP + CTP + L-glutamate(1-) + 2 H+ + phosphate  (cytosol)
   Genes: 568816.8.peg.767

5. dihydoorotic acid dehydrogenase (quinone8)
   (S)-dihydroorotate + Ubiquinone-8 => Orotate + Ubiquinol-8  (cytosol)
   Genes: 568816.8.peg.1006 and 568816.8.peg.1007

6. Orotidine-5-phosphate pyrophosphate phosphoribosyltransferase
   Orotate + 5-Phospho-alpha-D-ribose 1-diphosphate => Orotidine 5-phosphate + Diphosphate  (cytosol)
   Genes: 568816.8.peg.1009

7. Orotidine-5-Phosphate Decarboxylase, EC 4.1.1.23
   H+ + Orotidine 5-phosphate => CO2 + UMP  (cytosol)
   Genes: 568816.8.peg.1008

8. dihydroorotic acid (menaquinone-8)
   (S)-dihydroorotate + Menaquinone 8 => Menaquinol 8 + Orotate  (cytosol)
   Genes: 568816.8.peg.1006 and 568816.8.peg.1007

9. Fumarate dependent DHORD, EC 1.3.98.1
   (S)-dihydroorotate + Fumarate => Orotate + Succinate  (cytosol)

10. (S)-Dihydroorotateoxygen oxidoreductase, EC 1.3.99.11
   (S)-dihydroorotate + O2 => Hydrogen peroxide + Orotate  (cytosol)
   Genes: 568816.8.peg.1006 and 568816.8.peg.1007

11. Uridine Kinase (ATP:Uridine), EC 2.7.1.213, 2.7.1.48
   ATP + Uridine => ADP + H+ + UMP  (cytosol)
   Genes: 568816.8.peg.411

12. uridine kinase (GTP:Uridine), EC 2.7.1.48
   GTP + Uridine => GDP + H+ + UMP  (cytosol)
   Genes: 568816.8.peg.411

13. Urik3, EC 2.7.1.48
   ITP(3-) + Uridine => H+ + IDP(3-) + UMP  (cytosol)
   Genes: 568816.8.peg.411

14. uridine kinase (dTTP:Uridine)
   dTTP + Uridine => dTDP + H+ + UMP  (cytosol)

15. yUMP synthetase
   alpha-D-Ribose 5-phosphate + uracil <=> H2O + Pseudouridine 5-phosphate  (cytosol)
   Genes: (568816.8.peg.427 and 568816.8.peg.1565) or ((568816.8.peg.1103 or 568816.8.peg.643) and (568816.8.peg.1152 or 568816.8.peg.1151))